Pathway: Carbon metabolism - Candidatus Dehalogenimonas loeffleri
KEGG pathway dlf01200
Organism: Candidatus Dehalogenimonas loeffleri (Prokaryotes > Bacteria > Chloroflexota > Dehalogenimonas)
Derived from the reference map by orthology, which does not show that the pathway is active here.
Only part of this genome's gene assignments is listed here.
Class: Pathway map

Carbon metabolism is the most basic aspect of life. This map presents an overall view of central carbon metabolism, where the number of carbons is shown for each compound denoted by a circle, excluding a cofactor (CoA, CoM, THF, or THMPT) that is replaced by an asterisk. The map contains carbon utilization pathways of glycolysis (map00010), pentose phosphate pathway (map00030), and citrate cycle (map00020), and six known carbon fixation pathways (map00710 and map00720) as well as some pathways of methane metabolism (map00680). The six carbon fixation pathways are: (1) reductive pentose phosphate cycle (Calvin cycle) in plants and cyanobacteria that perform oxygenic photosynthesis, (2) reductive citrate cycle in photosynthetic green sulfur bacteria and some chemolithoautotrophs, (3) 3-hydroxypropionate bi-cycle in photosynthetic green nonsulfur bacteria, two variants of 4-hydroxybutyrate pathways in Crenarchaeota called (4) hydroxypropionate-hydroxybutyrate cycle and (5) dicarboxylate-hydroxybutyrate cycle, and (6) reductive acetyl-CoA pathway in methanogenic bacteria.

## Glycolysis, core module involving three-carbon compounds (module M00002, complete in this genome)
Step 1: Glycerone phosphate <=> D-Glyceraldehyde 3-phosphate. D-Glyceraldehyde 3-phosphate <=> Glycerone phosphate (R01015, EC 5.3.1.1). Catalysed by triosephosphate isomerase (TIM): tpiA (V8247_08235).
Step 2: D-Glyceraldehyde 3-phosphate <=> 3-Phospho-D-glyceroyl phosphate. D-Glyceraldehyde 3-phosphate + Orthophosphate + NAD+ <=> 3-Phospho-D-glyceroyl phosphate + NADH + H+ (R01061, EC 1.2.1.12). Catalysed by glyceraldehyde 3-phosphate dehydrogenase (phosphorylating): gap (V8247_00175).
Step 3: 3-Phospho-D-glyceroyl phosphate <=> 3-Phospho-D-glycerate. Reaction R01512.
Step 4: 3-Phospho-D-glycerate <=> 2-Phospho-D-glycerate. Reaction R01518.
Step 5: 2-Phospho-D-glycerate <=> Phosphoenolpyruvate. 2-Phospho-D-glycerate <=> Phosphoenolpyruvate + H2O (R00658, EC 4.2.1.11). Catalysed by enolase 1/2/3: eno (V8247_00165).
Step 6: Phosphoenolpyruvate => Pyruvate. ATP + Pyruvate <=> ADP + Phosphoenolpyruvate (R00200, EC 2.7.1.40). Catalysed by pyruvate kinase: pyk (V8247_00590).

## Pentose phosphate pathway, non-oxidative phase, fructose-6P => ribose-5P (module M00007, complete in this genome)
Step 1: D-Fructose 6-phosphate + D-Glyceraldehyde 3-phosphate <=> D-Erythrose 4-phosphate + D-Xylulose 5-phosphate (R01067, EC 2.2.1.1). Catalysed by transketolase: tkt (V8247_07660).
Step 2: D-Erythrose 4-phosphate + D-Fructose 6-phosphate <=> Sedoheptulose 7-phosphate + D-Glyceraldehyde 3-phosphate. Sedoheptulose 7-phosphate + D-Glyceraldehyde 3-phosphate <=> D-Erythrose 4-phosphate + D-Fructose 6-phosphate (R08575, EC 2.2.1.2). Catalysed by transaldolase: fsa (V8247_03000).
Step 3: Sedoheptulose 7-phosphate + D-Glyceraldehyde 3-phosphate <=> D-Ribose 5-phosphate + D-Xylulose 5-phosphate (R01641, EC 2.2.1.1). Catalysed by transketolase: tkt.
Step 4: D-Xylulose 5-phosphate <=> D-Ribulose 5-phosphate. Reaction R01529.
Step 5: D-Ribulose 5-phosphate <=> D-Ribose 5-phosphate. D-Ribose 5-phosphate <=> D-Ribulose 5-phosphate (R01056, EC 5.3.1.6). Catalysed by ribose 5-phosphate isomerase B: rpiB (V8247_07655), rpiB (V8247_08450).

## Cysteine biosynthesis, serine => cysteine (module M00021, complete in this genome)
Step 1: L-Serine => O-Acetyl-L-serine. L-Serine + Acetyl-CoA <=> O-Acetyl-L-serine + CoA (R00586, EC 2.3.1.30). Catalysed by serine O-acetyltransferase: cysE (V8247_05260).
Step 2: O-Acetyl-L-serine + Hydrogen sulfide => L-Cysteine. O-Acetyl-L-serine + Hydrogen sulfide <=> L-Cysteine + Acetate (R00897, EC 2.5.1.47). Catalysed by cysteine synthase: cysK (V8247_03835), cysK (V8247_06520).

## Pentose phosphate pathway (Pentose phosphate cycle) (module M00004, partly present)
Step 1: beta-D-Glucose 6-phosphate => D-Glucono-1,5-lactone 6-phosphate. Reaction R02736 or R10907.
Step 2: D-Glucono-1,5-lactone 6-phosphate => 6-Phospho-D-gluconate. Reaction R02035.
Step 3: 6-Phospho-D-gluconate => D-Ribulose 5-phosphate. 6-Phospho-D-gluconate + NADP+ <=> D-Ribulose 5-phosphate + CO2 + NADPH + H+ (R01528, EC 1.1.1.44). Catalysed by 6-phosphogluconate dehydrogenase: gnd (V8247_00305). Alternatively: 6-Phospho-D-gluconate + NAD+ <=> D-Ribulose 5-phosphate + CO2 + NADH + H+ (R10221, EC 1.1.1.343). Catalysed by 6-phosphogluconate dehydrogenase: gnd.
Step 4: D-Ribulose 5-phosphate <=> D-Xylulose 5-phosphate. Reaction R01529.
Step 5: From the product of step 3: D-Ribulose 5-phosphate <=> D-Ribose 5-phosphate. Reaction R01056 (rpiB), as in step 5 of module M00007.
Step 6: D-Ribose 5-phosphate + D-Xylulose 5-phosphate <=> Sedoheptulose 7-phosphate + D-Glyceraldehyde 3-phosphate. Reaction R01641 (tkt), as in step 3 of module M00007.
Step 7: Sedoheptulose 7-phosphate + D-Glyceraldehyde 3-phosphate <=> D-Erythrose 4-phosphate + D-Fructose 6-phosphate. Reaction R08575 (fsa), as in step 2 of module M00007.
Step 8: D-Erythrose 4-phosphate + D-Xylulose 5-phosphate <=> D-Fructose 6-phosphate + D-Glyceraldehyde 3-phosphate. Reaction R01067 (tkt), as in step 1 of module M00007.
Step 9: D-Fructose 6-phosphate <=> alpha-D-Glucose 6-phosphate. alpha-D-Glucose 6-phosphate <=> D-Fructose 6-phosphate (R13199, EC 5.3.1.9). Catalysed by glucose/mannose-6-phosphate isomerase: V8247_01460.
Step 10: alpha-D-Glucose 6-phosphate <=> beta-D-Glucose 6-phosphate (R02739, EC 5.3.1.9). Catalysed by glucose/mannose-6-phosphate isomerase: V8247_01460.

## Glycolysis (Embden-Meyerhof pathway), glucose => pyruvate (module M00001, partly present)
Step 1: alpha-D-Glucose => alpha-D-Glucose 6-phosphate. ATP + alpha-D-Glucose <=> ADP + alpha-D-Glucose 6-phosphate (R01786, EC 2.7.1.2). Catalysed by glucokinase: V8247_03375.
Step 2: alpha-D-Glucose 6-phosphate <=> D-Fructose 6-phosphate. Reaction R13199 (V8247_01460), as in step 9 of module M00004.
Step 3: D-Fructose 6-phosphate => D-Fructose 1,6-bisphosphate. Reaction R00756 or R05805.
Step 4: D-Fructose 1,6-bisphosphate <=> Glycerone phosphate + D-Glyceraldehyde 3-phosphate (R01068, EC 4.1.2.13). Catalysed by fructose 1,6-bisphosphate aldolase/phosphatase: fbp (V8247_01120).
Step 5: Glycerone phosphate <=> D-Glyceraldehyde 3-phosphate. Reaction R01015 (tpiA), as in step 1 of module M00002.
Step 6: D-Glyceraldehyde 3-phosphate <=> 3-Phospho-D-glyceroyl phosphate. Reaction R01061 (gap), as in step 2 of module M00002.
Step 7: 3-Phospho-D-glyceroyl phosphate <=> 3-Phospho-D-glycerate. Reaction R01512.
Step 8: 3-Phospho-D-glycerate <=> 2-Phospho-D-glycerate. Reaction R01518.
Step 9: 2-Phospho-D-glycerate <=> Phosphoenolpyruvate. Reaction R00658 (eno), as in step 5 of module M00002.
Step 10: Phosphoenolpyruvate => Pyruvate. Reaction R00200 (pyk), as in step 6 of module M00002.

## Further reactions
- Acetyl-CoA <=> Pyruvate. 2 Reduced ferredoxin + Acetyl-CoA + CO2 + 2 H+ <=> 2 Oxidized ferredoxin + Pyruvate + CoA (R01196, EC 1.2.7.1, 1.2.7.11). Catalysed by pyruvate ferredoxin oxidoreductase beta subunit: porB (V8247_08875); 2-oxoglutarate/2-oxoacid ferredoxin oxidoreductase subunit alpha: V8247_06240.
- Oxaloacetate <=> (S)-Malate. (S)-Malate + NAD+ <=> Oxaloacetate + NADH + H+ (R00342, EC 1.1.1.37). Catalysed by malate dehydrogenase: mdh (V8247_06395).
- D-Fructose 1,6-bisphosphate => D-Fructose 6-phosphate. D-Fructose 1,6-bisphosphate + H2O <=> D-Fructose 6-phosphate + Orthophosphate (R00762, EC 3.1.3.11). Catalysed by fructose 1,6-bisphosphate aldolase/phosphatase: fbp.
- Succinyl-CoA <=> 2-Oxoglutarate. 2 Reduced ferredoxin + Succinyl-CoA + CO2 + 2 H+ <=> 2 Oxidized ferredoxin + 2-Oxoglutarate + CoA (R01197, EC 1.2.7.11, 1.2.7.3). Catalysed by 2-oxoglutarate/2-oxoacid ferredoxin oxidoreductase subunit alpha: V8247_06240.
- Glycine => L-Serine. 5,10-Methylenetetrahydrofolate + Glycine + H2O <=> Tetrahydrofolate + L-Serine (R00945, EC 2.1.2.1). Catalysed by glycine hydroxymethyltransferase: glyA (V8247_01800).
- Coenzyme M 7-mercaptoheptanoylthreonine-phosphate heterodisulfide => Coenzyme B + Coenzyme M. Coenzyme B + Coenzyme M + 2 Reduced ferredoxin + 2 H+ <=> Coenzyme M 7-mercaptoheptanoylthreonine-phosphate heterodisulfide + 2 Oxidized ferredoxin + 2 Hydrogen (R11943, EC 1.8.98.5). Catalysed by F420-non-reducing hydrogenase large subunit: V8247_08100; F420-non-reducing hydrogenase iron-sulfur subunit: V8247_08085; F420-non-reducing hydrogenase small subunit: V8247_08095.
- Coenzyme M 7-mercaptoheptanoylthreonine-phosphate heterodisulfide => Coenzyme B + Coenzyme M. Coenzyme B + Coenzyme M + 2 Reduced ferredoxin + 2 CO2 + 2 H+ <=> Coenzyme M 7-mercaptoheptanoylthreonine-phosphate heterodisulfide + 2 Oxidized ferredoxin + 2 Formate (R11944, EC 1.8.98.6). Catalysed by F420-non-reducing hydrogenase iron-sulfur subunit: V8247_08085.
- Acetate => Acetyl-CoA. ATP + Acetate + CoA <=> AMP + Diphosphate + Acetyl-CoA (R00235, EC 6.2.1.1). Catalysed by acetyl-CoA synthetase: acs (V8247_01105).
- Acetyl-CoA => 5-Methyl-5,6,7,8-tetrahydromethanopterin. Acetyl-CoA + 5,6,7,8-Tetrahydromethanopterin <=> CoA + 5-Methyl-5,6,7,8-tetrahydromethanopterin + CO (R09096). Catalysed by acetyl-CoA decarbonylase/synthase, CODH/ACS complex subunit gamma: acsC (V8247_08640).
- CO2 => Formate. Formate + NADP+ <=> CO2 + NADPH + H+ (R00134, EC 1.17.1.10). Catalysed by formate dehydrogenase (NADP+) alpha subunit: fdhF (V8247_05800).
- 5,10-Methylenetetrahydrofolate => 5-Methyltetrahydrofolate. 5-Methyltetrahydrofolate + NAD+ <=> 5,10-Methylenetetrahydrofolate + NADH + H+ (R07168, EC 1.5.1.54). Catalysed by methylenetetrahydrofolate reductase (NADH): metF (V8247_06960).
- 5-Methyltetrahydrofolate + CO => Acetyl-CoA + Tetrahydrofolate. Tetrahydrofolate + Acetyl-CoA <=> 5-Methyltetrahydrofolate + CoA + CO (R10243, EC 2.3.1.169). Catalysed by acetyl-CoA decarbonylase/synthase, CODH/ACS complex subunit gamma: acsC; acetyl-CoA synthase: acsB (V8247_08635).
- 3-Phospho-D-glycerate => 3-Phosphonooxypyruvate. 3-Phospho-D-glycerate + NAD+ <=> 3-Phosphonooxypyruvate + NADH + H+ (R01513, EC 1.1.1.95). Catalysed by D-3-phosphoglycerate dehydrogenase / 2-oxoglutarate reductase: serA (V8247_08005).
- CO => Acetyl-CoA. Acetyl-CoA + Tetrahydrosarcinapterin <=> CoA + 5-Methyl-H4SPT + CO (R10219). Catalysed by acetyl-CoA decarbonylase/synthase, CODH/ACS complex subunit gamma: acsC.
- alpha-D-Glucose 6-phosphate <=> beta-D-Fructose 6-phosphate (R02740, EC 5.3.1.9). Catalysed by glucose/mannose-6-phosphate isomerase: V8247_01460.
- Formate => CO2. Formate + NAD+ <=> H+ + CO2 + NADH (R00519, EC 1.17.1.9). Catalysed by formate dehydrogenase major subunit: fdnG (V8247_04735), fdnG (V8247_06895); formate dehydrogenase iron-sulfur subunit: V8247_06900.
- D-Glucose + NADP+ <=> D-Glucono-1,5-lactone + NADPH + H+ (R07147, EC 1.1.1.359). Catalysed by aldose 1-dehydrogenase [NAD(P)+]: V8247_00310.

## Modules complete in this genome
- Cysteine biosynthesis, serine => cysteine (M00021)
- Glycolysis, core module involving three-carbon compounds (M00002)
- Pentose phosphate pathway, non-oxidative phase, fructose-6P => ribose-5P (M00007)
